One subsystem of Shewanella_baltica_S32_bc27_testmultiplegenomes (TheMEMOLab/SalmonMicrobialGenomeAtlas_SMGA), a genome-scale metabolic model of Shewanella baltica: 154 reactions and 31 genes (part 1 of 2).

reaction | equation | compartment | EC | gene rule | PMID
diacylglycerol kinase (n-C12:0) | 1,2-Diacyl-sn-glycerol (didodecanoyl, n-C12:0) + ATP => ADP + H+ + 1,2-didodecanoyl-sn-glycerol 3-phosphate | cytosol | - | Shewanella_baltica_S32_bc27__testmultiplegenomes.RAST.CDS.1881 | -
CDP-diacylglycerol synthetase (n-C12:0) | CTP + H+ + 1,2-didodecanoyl-sn-glycerol 3-phosphate => CDP-1,2-didodecanoylglycerol + Diphosphate | cytosol | 2.7.7.41 | Shewanella_baltica_S32_bc27__testmultiplegenomes.RAST.CDS.1476 | -
Phosphatidylglycerol synthase (n-C12:0) | CDP-1,2-didodecanoylglycerol + Glycerol 3-phosphate => CMP + H+ + Phosphatidylglycerophosphate (didodecanoyl, n-C12:0) | cytosol | 2.7.8.5 | Shewanella_baltica_S32_bc27__testmultiplegenomes.RAST.CDS.2667 | -
phosphatidylglycerol phosphate phosphatase (n-C14:0) | H2O + Phosphatidylglycerophosphate (didodecanoyl, n-C12:0) => Phosphatidylglycerol (didodecanoyl, n-C12:0) + phosphate | cytosol | 3.1.3.27 | Shewanella_baltica_S32_bc27__testmultiplegenomes.RAST.CDS.3341 or Shewanella_baltica_S32_bc27__testmultiplegenomes.RAST.CDS.4089 | -
Phosphatidylserine syntase (n-C12:0) | CDP-1,2-didodecanoylglycerol + L-serine => CMP + H+ + phosphatidylserine (didodecanoyl, n-C12:0) | cytosol | 2.7.8.8 | Shewanella_baltica_S32_bc27__testmultiplegenomes.RAST.CDS.2361 or Shewanella_baltica_S32_bc27__testmultiplegenomes.RAST.CDS.1088 | -
Phosphatidylserine decarboxylase (n-C12:0) | H+ + phosphatidylserine (didodecanoyl, n-C12:0) => CO2 + phosphatidylethanolamine (didodecanoyl, n-C12:0) | cytosol | 4.1.1.65 | Shewanella_baltica_S32_bc27__testmultiplegenomes.RAST.CDS.580 | -
diacylglycerol kinase (n-C14:0) | 1,2-Diacyl-sn-glycerol (ditetradecanoyl, n-C14:0) + ATP => ADP + H+ + 1,2-ditetradecanoyl-sn-glycerol 3-phosphate | cytosol | - | Shewanella_baltica_S32_bc27__testmultiplegenomes.RAST.CDS.1881 | -
CDP-diacylglycerol synthetase (n-C14:0) | CTP + H+ + 1,2-ditetradecanoyl-sn-glycerol 3-phosphate => CDP-1,2-ditetradecanoylglycerol + Diphosphate | cytosol | 2.7.7.41 | Shewanella_baltica_S32_bc27__testmultiplegenomes.RAST.CDS.1476 | -
Phosphatidylglycerol synthase (n-C14:0) | CDP-1,2-ditetradecanoylglycerol + Glycerol 3-phosphate => CMP + H+ + Phosphatidylglycerophosphate (ditetradecanoyl, n-C14:0) | cytosol | - | Shewanella_baltica_S32_bc27__testmultiplegenomes.RAST.CDS.2667 | -
phosphatidylglycerol phosphate phosphatase (n-C14:0) | H2O + Phosphatidylglycerophosphate (ditetradecanoyl, n-C14:0) => Phosphatidylglycerol (ditetradecanoyl, n-C14:0) + phosphate | cytosol | - | Shewanella_baltica_S32_bc27__testmultiplegenomes.RAST.CDS.3341 or Shewanella_baltica_S32_bc27__testmultiplegenomes.RAST.CDS.4089 | -
Phosphatidylserine syntase (n-C14:0) | CDP-1,2-ditetradecanoylglycerol + L-serine => CMP + H+ + phosphatidylserine (ditetradecanoyl, n-C14:0) | cytosol | - | Shewanella_baltica_S32_bc27__testmultiplegenomes.RAST.CDS.2361 or Shewanella_baltica_S32_bc27__testmultiplegenomes.RAST.CDS.1088 | -
Phosphatidylserine decarboxylase (n-C14:0) | H+ + phosphatidylserine (ditetradecanoyl, n-C14:0) => CO2 + phosphatidylethanolamine (ditetradecanoyl, n-C14:0) | cytosol | - | Shewanella_baltica_S32_bc27__testmultiplegenomes.RAST.CDS.580 | -
diacylglycerol kinase (n-C14:1) | 1,2-Diacyl-sn-glycerol (ditetradec-7-enoyl, n-C14:1) + ATP => ADP + H+ + 1,2-ditetradec-7-enoyl-sn-glycerol 3-phosphate | cytosol | - | Shewanella_baltica_S32_bc27__testmultiplegenomes.RAST.CDS.1881 | -
CDP-diacylglycerol synthetase (n-C14:1) | CTP + H+ + 1,2-ditetradec-7-enoyl-sn-glycerol 3-phosphate => CDP-1,2-ditetradec-7-enoylglycerol + Diphosphate | cytosol | 2.7.7.41 | Shewanella_baltica_S32_bc27__testmultiplegenomes.RAST.CDS.1476 | -
Phosphatidylglycerol synthase (n-C14:1) | CDP-1,2-ditetradec-7-enoylglycerol + Glycerol 3-phosphate => CMP + H+ + Phosphatidylglycerophosphate (ditetradec-7-enoyl, n-C14:1) | cytosol | - | Shewanella_baltica_S32_bc27__testmultiplegenomes.RAST.CDS.2667 | -
phosphatidylglycerol phosphate phosphatase (n-C14:1) | H2O + Phosphatidylglycerophosphate (ditetradec-7-enoyl, n-C14:1) => Phosphatidylglycerol (ditetradec-7-enoyl, n-C14:1) + phosphate | cytosol | - | Shewanella_baltica_S32_bc27__testmultiplegenomes.RAST.CDS.3341 or Shewanella_baltica_S32_bc27__testmultiplegenomes.RAST.CDS.4089 | -
Phosphatidylserine syntase (n-C14:1) | CDP-1,2-ditetradec-7-enoylglycerol + L-serine => CMP + H+ + phosphatidylserine (ditetradec-7-enoyl, n-C14:1) | cytosol | - | Shewanella_baltica_S32_bc27__testmultiplegenomes.RAST.CDS.2361 or Shewanella_baltica_S32_bc27__testmultiplegenomes.RAST.CDS.1088 | -
Phosphatidylserine decarboxylase (n-C14:1) | H+ + phosphatidylserine (ditetradec-7-enoyl, n-C14:1) => CO2 + phosphatidylethanolamine (ditetradec-7-enoyl, n-C14:1) | cytosol | - | Shewanella_baltica_S32_bc27__testmultiplegenomes.RAST.CDS.580 | -
diacylglycerol kinase (n-C16:0) | 1,2-Diacyl-sn-glycerol (dihexadecanoyl, n-C16:0) + ATP => ADP + H+ + 1,2-dihexadecanoyl-sn-glycerol 3-phosphate | cytosol | 2.7.1.107 | Shewanella_baltica_S32_bc27__testmultiplegenomes.RAST.CDS.1881 | -
CDP-diacylglycerol synthetase (n-C16:0) | CTP + H+ + 1,2-dihexadecanoyl-sn-glycerol 3-phosphate => CDP-1,2-dihexadecanoylglycerol + Diphosphate | cytosol | 2.7.7.41 | Shewanella_baltica_S32_bc27__testmultiplegenomes.RAST.CDS.1476 | -
Phosphatidylglycerol synthase (n-C16:0) | CDP-1,2-dihexadecanoylglycerol + Glycerol 3-phosphate => CMP + H+ + Phosphatidylglycerophosphate (dihexadecanoyl, n-C16:0) | cytosol | 2.7.8.5 | Shewanella_baltica_S32_bc27__testmultiplegenomes.RAST.CDS.2667 | -
phosphatidylglycerol phosphate phosphatase (n-C16:0) | H2O + Phosphatidylglycerophosphate (dihexadecanoyl, n-C16:0) => Phosphatidylglycerol (dihexadecanoyl, n-C16:0) + phosphate | cytosol | 3.1.3.27 | Shewanella_baltica_S32_bc27__testmultiplegenomes.RAST.CDS.3341 or Shewanella_baltica_S32_bc27__testmultiplegenomes.RAST.CDS.4089 | -
Phosphatidylserine syntase (n-C16:0) | CDP-1,2-dihexadecanoylglycerol + L-serine => CMP + H+ + phosphatidylserine (dihexadecanoyl, n-C16:0) | cytosol | 2.7.8.8 | Shewanella_baltica_S32_bc27__testmultiplegenomes.RAST.CDS.1088 or Shewanella_baltica_S32_bc27__testmultiplegenomes.RAST.CDS.2361 | -
Phosphatidylserine decarboxylase (n-C16:0) | H+ + phosphatidylserine (dihexadecanoyl, n-C16:0) => CO2 + phosphatidylethanolamine (dihexadecanoyl, n-C16:0) | cytosol | 4.1.1.65 | Shewanella_baltica_S32_bc27__testmultiplegenomes.RAST.CDS.580 | -
diacylglycerol kinase (n-C16:1) | 1,2-Diacyl-sn-glycerol (dihexadec-9-enoyl, n-C16:1) + ATP => ADP + H+ + 1,2-dihexadec-9-enoyl-sn-glycerol 3-phosphate | cytosol | - | Shewanella_baltica_S32_bc27__testmultiplegenomes.RAST.CDS.1881 | -
CDP-diacylglycerol synthetase (n-C16:1) | CTP + H+ + 1,2-dihexadec-9-enoyl-sn-glycerol 3-phosphate => CDP-1,2-dihexadec-9-enoylglycerol + Diphosphate | cytosol | 2.7.7.41 | Shewanella_baltica_S32_bc27__testmultiplegenomes.RAST.CDS.1476 | -
Phosphatidylglycerol synthase (n-C16:1) | CDP-1,2-dihexadec-9-enoylglycerol + Glycerol 3-phosphate => CMP + H+ + Phosphatidylglycerophosphate (dihexadec-9-enoyl, n-C16:1) | cytosol | 2.7.8.5 | Shewanella_baltica_S32_bc27__testmultiplegenomes.RAST.CDS.2667 | -
phosphatidylglycerol phosphate phosphatase (n-C16:1) | H2O + Phosphatidylglycerophosphate (dihexadec-9-enoyl, n-C16:1) => Phosphatidylglycerol (dihexadec-9-enoyl, n-C16:1) + phosphate | cytosol | 3.1.3.27 | Shewanella_baltica_S32_bc27__testmultiplegenomes.RAST.CDS.3341 or Shewanella_baltica_S32_bc27__testmultiplegenomes.RAST.CDS.4089 | -
Phosphatidylserine syntase (n-C16:1) | CDP-1,2-dihexadec-9-enoylglycerol + L-serine => CMP + H+ + phosphatidylserine (dihexadec-9-enoyl, n-C16:1) | cytosol | 2.7.8.8 | Shewanella_baltica_S32_bc27__testmultiplegenomes.RAST.CDS.1088 or Shewanella_baltica_S32_bc27__testmultiplegenomes.RAST.CDS.2361 | -
Phosphatidylserine decarboxylase (n-C16:1) | H+ + phosphatidylserine (dihexadec-9-enoyl, n-C16:1) => CO2 + phosphatidylethanolamine (dihexadec-9enoyl, n-C16:1) | cytosol | 4.1.1.65 | Shewanella_baltica_S32_bc27__testmultiplegenomes.RAST.CDS.580 | -
diacylglycerol kinase (n-C18:0) | 1,2-Diacyl-sn-glycerol (dioctadecanoyl, n-C18:0) + ATP => ADP + H+ + 1,2-dioctadecanoyl-sn-glycerol 3-phosphate | cytosol | - | Shewanella_baltica_S32_bc27__testmultiplegenomes.RAST.CDS.1881 | -
cardiolipin hydrolase periplasm n C18 0 | H+ + 1,2-dioctadecanoyl-sn-glycerol 3-phosphate + Phosphatidylglycerol (dioctadecanoyl, n-C18:0) => cardiolipin (tetraoctadecanoyl, n-C18:0) + H2O | cytosol | - | - | -
CDP-diacylglycerol synthetase (n-C18:0) | CTP + H+ + 1,2-dioctadecanoyl-sn-glycerol 3-phosphate => CDP-1,2-dioctadecanoylglycerol + Diphosphate | cytosol | 2.7.7.41 | Shewanella_baltica_S32_bc27__testmultiplegenomes.RAST.CDS.1476 | -
Phosphatidylglycerol synthase (n-C18:0) | CDP-1,2-dioctadecanoylglycerol + Glycerol 3-phosphate => CMP + H+ + Phosphatidylglycerophosphate (dioctadecanoyl, n-C18:0) | cytosol | 2.7.8.5 | Shewanella_baltica_S32_bc27__testmultiplegenomes.RAST.CDS.2667 | -
phosphatidylglycerol phosphate phosphatase (n-C18:0) | H2O + Phosphatidylglycerophosphate (dioctadecanoyl, n-C18:0) => Phosphatidylglycerol (dioctadecanoyl, n-C18:0) + phosphate | cytosol | 3.1.3.27 | Shewanella_baltica_S32_bc27__testmultiplegenomes.RAST.CDS.3341 or Shewanella_baltica_S32_bc27__testmultiplegenomes.RAST.CDS.4089 | -
Phosphatidylserine syntase (n-C18:0) | CDP-1,2-dioctadecanoylglycerol + L-serine => CMP + H+ + phosphatidylserine (dioctadecanoyl, n-C18:0) | cytosol | 2.7.8.8 | Shewanella_baltica_S32_bc27__testmultiplegenomes.RAST.CDS.1088 or Shewanella_baltica_S32_bc27__testmultiplegenomes.RAST.CDS.2361 | -
Phosphatidylserine decarboxylase (n-C18:0) | H+ + phosphatidylserine (dioctadecanoyl, n-C18:0) => CO2 + phosphatidylethanolamine (dioctadecanoyl, n-C18:0) | cytosol | 4.1.1.65 | Shewanella_baltica_S32_bc27__testmultiplegenomes.RAST.CDS.580 | -
Phospholipase A1 (phosphatidate, n-C18:0) | H2O + 1,2-dioctadecanoyl-sn-glycerol 3-phosphate => 2-octadecanoyl-sn-glycerol 3-phosphate + octadecanoate (n-C18:0) | cytosol | - | Shewanella_baltica_S32_bc27__testmultiplegenomes.RAST.CDS.915 | -
Lysophospholipase L2 (2-acylglycerophosphotidate, n-C18:0) | 2-octadecanoyl-sn-glycerol 3-phosphate + H2O => Glycerol 3-phosphate + 2 H+ + octadecanoate (n-C18:0) | cytosol | 3.1.1.5 | Shewanella_baltica_S32_bc27__testmultiplegenomes.RAST.CDS.3519 or Shewanella_baltica_S32_bc27__testmultiplegenomes.RAST.CDS.4460 | -
glycerol-3-phosphate acyltransferase (C12:0) | Dodecanoyl-ACP (n-C12:0ACP) + Glycerol 3-phosphate => 1-acyl-sn-glycerol 3-phosphate(2-) + acyl carrier protein | cytosol | 2.3.1.15 | Shewanella_baltica_S32_bc27__testmultiplegenomes.RAST.CDS.4295 or (Shewanella_baltica_S32_bc27__testmultiplegenomes.RAST.CDS.362 or Shewanella_baltica_S32_bc27__testmultiplegenomes.RAST.CDS.363 or Shewanella_baltica_S32_bc27__testmultiplegenomes.RAST.CDS.1737) | -
Lysophospholipase L1 (2-acylglycerophosphotidate, n-C12:0) | 1-acyl-sn-glycerol 3-phosphate(2-) + H2O => laurate + Glycerol 3-phosphate + H+ | cytosol | - | Shewanella_baltica_S32_bc27__testmultiplegenomes.RAST.CDS.3519 or Shewanella_baltica_S32_bc27__testmultiplegenomes.RAST.CDS.4460 | -
glycerol-3-phosphate acyltransferase (C14:0) | Glycerol 3-phosphate + Myristoyl-ACP (n-C14:0ACP) => 1-tetradecanoyl-sn-glycerol 3-phosphate + acyl carrier protein | cytosol | 2.3.1.15 | Shewanella_baltica_S32_bc27__testmultiplegenomes.RAST.CDS.4295 | -
1-tetradecanoyl-sn-glycerol 3-phosphate O-acyltransferase (n-C14:0) | 1-tetradecanoyl-sn-glycerol 3-phosphate + Myristoyl-ACP (n-C14:0ACP) => acyl carrier protein + 1,2-ditetradecanoyl-sn-glycerol 3-phosphate | cytosol | 2.3.1.51 | Shewanella_baltica_S32_bc27__testmultiplegenomes.RAST.CDS.559 | -
hexadecanoyl-ACP[acyl-carrier-protein] transferase | CoA + Palmitoyl-ACP (n-C16:0ACP) <=> acyl carrier protein + Palmitoyl-CoA (n-C16:0CoA) | cytosol | - | Shewanella_baltica_S32_bc27__testmultiplegenomes.RAST.CDS.1735 | -
stearyl-ACP[acyl-carrier-protein] transferase | CoA + Octadecanoyl-ACP (n-C18:0ACP) <=> acyl carrier protein + Stearoyl-CoA (n-C18:0CoA) | cytosol | - | Shewanella_baltica_S32_bc27__testmultiplegenomes.RAST.CDS.1735 | -
tetradecanoyl-ACP[acyl-carrier-protein] transferase | CoA + Myristoyl-ACP (n-C14:0ACP) <=> acyl carrier protein + Tetradecanoyl-CoA (n-C14:0CoA) | cytosol | - | Shewanella_baltica_S32_bc27__testmultiplegenomes.RAST.CDS.1735 | -
stearoyl-1-acylglycerol-3-phosphate O-acyltransferase | 1-octadecanoyl-sn-glycerol 3-phosphate + Stearoyl-CoA (n-C18:0CoA) => CoA + 1,2-dioctadecanoyl-sn-glycerol 3-phosphate | cytosol | - | - | -
Lysophospholipase L1 (2-acylglycerophosphotidate, n-C14:0) | 1-tetradecanoyl-sn-glycerol 3-phosphate + H2O => Glycerol 3-phosphate + H+ + tetradecanoate (n-C14:0) | cytosol | - | Shewanella_baltica_S32_bc27__testmultiplegenomes.RAST.CDS.3519 or Shewanella_baltica_S32_bc27__testmultiplegenomes.RAST.CDS.4460 | -
glycerol-3-phosphate acyltransferase (C14:1) | Glycerol 3-phosphate + cis-tetradec-7-enoyl-[acyl-carrier protein] (n-C14:1) => 1-tetradec-7-enoyl-sn-glycerol 3-phosphate + acyl carrier protein | cytosol | 2.3.1.15 | Shewanella_baltica_S32_bc27__testmultiplegenomes.RAST.CDS.4295 or (Shewanella_baltica_S32_bc27__testmultiplegenomes.RAST.CDS.363 or Shewanella_baltica_S32_bc27__testmultiplegenomes.RAST.CDS.362 or Shewanella_baltica_S32_bc27__testmultiplegenomes.RAST.CDS.1737) | -
Lysophospholipase L1 (2-acylglycerophosphotidate, n-C14:1) | 1-tetradec-7-enoyl-sn-glycerol 3-phosphate + H2O => Glycerol 3-phosphate + H+ + tetradecenoate (n-C14:1) | cytosol | - | Shewanella_baltica_S32_bc27__testmultiplegenomes.RAST.CDS.3519 or Shewanella_baltica_S32_bc27__testmultiplegenomes.RAST.CDS.4460 | -
glycerol-3-phosphate acyltransferase (C16:0) | Glycerol 3-phosphate + Palmitoyl-ACP (n-C16:0ACP) => 1-hexadecanoyl-sn-glycerol 3-phosphate + acyl carrier protein | cytosol | 2.3.1.15 | Shewanella_baltica_S32_bc27__testmultiplegenomes.RAST.CDS.4295 or (Shewanella_baltica_S32_bc27__testmultiplegenomes.RAST.CDS.1737 or Shewanella_baltica_S32_bc27__testmultiplegenomes.RAST.CDS.363 or Shewanella_baltica_S32_bc27__testmultiplegenomes.RAST.CDS.362) | -
Lysophospholipase L1 (2-acylglycerophosphotidate, n-C16:0) | 1-hexadecanoyl-sn-glycerol 3-phosphate + H2O => Glycerol 3-phosphate + H+ + Hexadecanoate (n-C16:0) | cytosol | - | Shewanella_baltica_S32_bc27__testmultiplegenomes.RAST.CDS.3519 or Shewanella_baltica_S32_bc27__testmultiplegenomes.RAST.CDS.4460 | -
glycerol-3-phosphate acyltransferase (C16:1) | Glycerol 3-phosphate + cis-hexadec-9-enoyl-[acyl-carrier protein] (n-C16:1) => 1-hexadec-9-enoyl-sn-glycerol 3-phosphate + acyl carrier protein | cytosol | 2.3.1.15 | Shewanella_baltica_S32_bc27__testmultiplegenomes.RAST.CDS.4295 | -
Lysophospholipase L1 (2-acylglycerophosphotidate, n-C16:1) | 1-hexadec-9-enoyl-sn-glycerol 3-phosphate + H2O => Glycerol 3-phosphate + H+ + Hexadecenoate (n-C16:1) | cytosol | - | Shewanella_baltica_S32_bc27__testmultiplegenomes.RAST.CDS.3519 or Shewanella_baltica_S32_bc27__testmultiplegenomes.RAST.CDS.4460 | -
glycerol-3-phosphate acyltransferase (C18:0) | Glycerol 3-phosphate + Octadecanoyl-ACP (n-C18:0ACP) => 1-octadecanoyl-sn-glycerol 3-phosphate + acyl carrier protein | cytosol | 2.3.1.15 | Shewanella_baltica_S32_bc27__testmultiplegenomes.RAST.CDS.4295 | -
Lysophospholipase L1 (2-acylglycerophosphotidate, n-C18:0) | 1-octadecanoyl-sn-glycerol 3-phosphate + H2O => Glycerol 3-phosphate + H+ + octadecanoate (n-C18:0) | cytosol | - | Shewanella_baltica_S32_bc27__testmultiplegenomes.RAST.CDS.3519 or Shewanella_baltica_S32_bc27__testmultiplegenomes.RAST.CDS.4460 | -
glycerol-3-phosphate acyltransferase (C18:1) | Glycerol 3-phosphate + cis-octadec-11-enoyl-[acyl-carrier protein] (n-C18:1) => 1-octadec-11-enoyl-sn-glycerol 3-phosphate + acyl carrier protein | cytosol | 2.3.1.15 | Shewanella_baltica_S32_bc27__testmultiplegenomes.RAST.CDS.4295 | -
1-octadec-7-enoyl-sn-glycerol 3-phosphate O-acyltransferase (n-C18:1) | 1-octadec-11-enoyl-sn-glycerol 3-phosphate + cis-octadec-11-enoyl-[acyl-carrier protein] (n-C18:1) => acyl carrier protein + 1,2-dioctadec-11-enoyl-sn-glycerol 3-phosphate | cytosol | 2.3.1.51 | Shewanella_baltica_S32_bc27__testmultiplegenomes.RAST.CDS.559 | -
CDP-diacylglycerol synthetase (n-C18:1) | CTP + H+ + 1,2-dioctadec-11-enoyl-sn-glycerol 3-phosphate => CDP-1,2-dioctadec-11-enoylglycerol + Diphosphate | cytosol | 2.7.7.41 | Shewanella_baltica_S32_bc27__testmultiplegenomes.RAST.CDS.1476 | -
Phosphatidylglycerol synthase (n-C18:1) | CDP-1,2-dioctadec-11-enoylglycerol + Glycerol 3-phosphate => CMP + H+ + Phosphatidylglycerophosphate (dioctadec-11-enoyl, n-C18:1) | cytosol | 2.7.8.5 | Shewanella_baltica_S32_bc27__testmultiplegenomes.RAST.CDS.2667 | -
phosphatidylglycerol phosphate phosphatase (n-C18:1) | H2O + Phosphatidylglycerophosphate (dioctadec-11-enoyl, n-C18:1) => Phosphatidylglycerol (dioctadec-11-enoyl, n-C18:1) + phosphate | cytosol | 3.1.3.27 | Shewanella_baltica_S32_bc27__testmultiplegenomes.RAST.CDS.3341 or Shewanella_baltica_S32_bc27__testmultiplegenomes.RAST.CDS.4089 | -
Phosphatidylserine syntase (n-C18:1) | CDP-1,2-dioctadec-11-enoylglycerol + L-serine => CMP + H+ + phosphatidylserine (dioctadec-11-enoyl, n-C18:1) | cytosol | 2.7.8.8 | Shewanella_baltica_S32_bc27__testmultiplegenomes.RAST.CDS.2361 or Shewanella_baltica_S32_bc27__testmultiplegenomes.RAST.CDS.1088 | -
Phosphatidylserine decarboxylase (n-C18:1) | H+ + phosphatidylserine (dioctadec-11-enoyl, n-C18:1) => CO2 + phosphatidylethanolamine (dioctadec-11-enoyl, n-C18:1) | cytosol | 4.1.1.65 | Shewanella_baltica_S32_bc27__testmultiplegenomes.RAST.CDS.580 | -
Lysophospholipase L1 (2-acylglycerophosphotidate, n-C18:1) | 1-octadec-11-enoyl-sn-glycerol 3-phosphate + H2O => Glycerol 3-phosphate + H+ + octadecenoate (n-C18:1) | cytosol | - | Shewanella_baltica_S32_bc27__testmultiplegenomes.RAST.CDS.3519 or Shewanella_baltica_S32_bc27__testmultiplegenomes.RAST.CDS.4460 | -
anteisopentadecanoyl-glycerol-3-phosphate O-acyltransferase | fa4coa,Anteiso-C15:0 CoA Anteisopentadecanoyl-CoA + Glycerol 3-phosphate + H+ => 1-anteisopentadecanoyl-sn-glycerol 3-phosphate (12-methyl-tetradecanoyl, anteiso-C15) + CoA | cytosol | - | Shewanella_baltica_S32_bc27__testmultiplegenomes.RAST.CDS.4295 | -
anteisoheptadecanoyl-glycerol-3-phosphate O-acyltransferase | fa12coa,Anteiso-C17:0 CoA Anteisoheptadecanoyl-CoA + Glycerol 3-phosphate => 1-anteisoheptadecanoyl-sn-glycerol 3-phosphate (14-methyl-hexadecanoyl, anteiso-C17) + CoA | cytosol | - | Shewanella_baltica_S32_bc27__testmultiplegenomes.RAST.CDS.4295 | -
isotetradecanoyl-glycerol-3-phosphate O-acyltransferase | Glycerol 3-phosphate + H+ + fa1coa,Iso-C14:0 CoA Isotetradecanoyl-CoA => 1-isotetradecanoyl-sn-glycerol 3-phosphate (12-methyl-tridecanoyl, iso-C14) + CoA | cytosol | - | Shewanella_baltica_S32_bc27__testmultiplegenomes.RAST.CDS.4295 | -
isopentadecanoyl-glycerol-3-phosphate O-acyltransferase | Glycerol 3-phosphate + H+ + fa3coa,Iso-C15:0 CoA Isopentadecanoyl-CoA => 1-isopentadecanoyl-sn-glycerol 3-phosphate (13-methyl-tetradecanoyl, iso-C15) + CoA | cytosol | - | Shewanella_baltica_S32_bc27__testmultiplegenomes.RAST.CDS.4295 | -
isohexadecanoyl-glycerol-3-phosphate O-acyltransferase | Glycerol 3-phosphate + H+ + fa6coa,Iso-C16:0 CoA Isohexadecanoyl-CoA => 1-isohexadecanoyl-sn-glycerol 3-phosphate (14-methyl-pentadecanoyl, iso-C16) + CoA | cytosol | - | Shewanella_baltica_S32_bc27__testmultiplegenomes.RAST.CDS.4295 | -
isoheptadecanoyl-glycerol-3-phosphate O-acyltransferase | Glycerol 3-phosphate + fa11coa, Iso-C17:0 CoA Isoheptadecanoyl-CoA => 1-isoheptadecanoyl-sn-glycerol 3-phosphate (15-methyl-hexadecanoyl, iso-C17) + CoA | cytosol | - | Shewanella_baltica_S32_bc27__testmultiplegenomes.RAST.CDS.4295 | -
glycerol-3-phosphate cytidylyltransferase | CTP + Glycerol 3-phosphate + H+ => CDPglycerol + Diphosphate | cytosol | 2.7.7.39 | Shewanella_baltica_S32_bc27__testmultiplegenomes.RAST.CDS.2738 | -
Glycerol-3-Phosphate Dehydrogenase (NAD) | Glycerol 3-phosphate + NAD+ <=> Dihydroxyacetone phosphate + H+ + NADH | cytosol | 1.1.1.8, 1.1.1.94 | Shewanella_baltica_S32_bc27__testmultiplegenomes.RAST.CDS.53 | -
Alkaline Phosphatase | Dihydroxyacetone phosphate + H2O => glycerone + phosphate | cytosol | 3.1.3, 3.1.3.1, 3.1.3.2 | Shewanella_baltica_S32_bc27__testmultiplegenomes.RAST.CDS.3793 or Shewanella_baltica_S32_bc27__testmultiplegenomes.RAST.CDS.793 or Shewanella_baltica_S32_bc27__testmultiplegenomes.RAST.CDS.2476 or Shewanella_baltica_S32_bc27__testmultiplegenomes.RAST.CDS.3794 | -
glycerol-3-phosphate dehydrogenase (NADP) | Glycerol 3-phosphate + NADP+ => Dihydroxyacetone phosphate + H+ + NADPH | cytosol | 1.1.1.94 | Shewanella_baltica_S32_bc27__testmultiplegenomes.RAST.CDS.53 | -
glycerol-3-phosphate dehydrogenase (ubiquinone-8) | Glycerol 3-phosphate + Ubiquinone-8 => Dihydroxyacetone phosphate + Ubiquinol-8 | cytosol | - | Shewanella_baltica_S32_bc27__testmultiplegenomes.RAST.CDS.3600 | -
glycerol-3-phosphate dehydrogenase (menaquinone-8) | Glycerol 3-phosphate + Menaquinone 8 => Dihydroxyacetone phosphate + Menaquinol 8 | cytosol | - | Shewanella_baltica_S32_bc27__testmultiplegenomes.RAST.CDS.3600 | -
glycerol-3-phosphate dehydrogenase (demethylmenaquinone-8) | 2-Demethylmenaquinone 8 + Glycerol 3-phosphate => 2-Demethylmenaquinol 8 + Dihydroxyacetone phosphate | cytosol | 1.1.99.5 | Shewanella_baltica_S32_bc27__testmultiplegenomes.RAST.CDS.3600 | -
glycerol 3 phosphate dehydrogenase FAD irreversible | FAD + Glycerol 3-phosphate => Dihydroxyacetone phosphate + FADH2 | cytosol | - | Shewanella_baltica_S32_bc27__testmultiplegenomes.RAST.CDS.3600 | -
anteisopentadecanoyl-CDPdiacylglycerolsn-glycerol-3-phosphate 3-phosphatidyltransferase | CDP-1,2-dianteisopentadecanoylglycerol (12-methyl-tetradecanoyl, anteiso-C15) + Glycerol 3-phosphate => CMP + H+ + Phosphatidylglycerophosphate (12-methyl-tetradecanoyl, anteiso-C15) | cytosol | - | Shewanella_baltica_S32_bc27__testmultiplegenomes.RAST.CDS.2667 | -
anteisopentadecanoyl-Phosphatidylglycerophosphate phosphohydrolase | H2O + Phosphatidylglycerophosphate (12-methyl-tetradecanoyl, anteiso-C15) => Phosphatidylglycerol (12-methyl-tetradecanoyl, anteiso-C15) + phosphate | cytosol | - | Shewanella_baltica_S32_bc27__testmultiplegenomes.RAST.CDS.3341 or Shewanella_baltica_S32_bc27__testmultiplegenomes.RAST.CDS.4089 | -
anteisoheptadecanoyl-CDPdiacylglycerolsn-glycerol-3-phosphate 3-phosphatidyltransferase | CDP-1,2-dianteisoheptadecanoylglycerol (14-methyl-hexadecanoyl, anteiso-C17) + Glycerol 3-phosphate => CMP + H+ + Phosphatidylglycerophosphate (14-methyl-hexadecanoyl, anteiso-C17) | cytosol | - | Shewanella_baltica_S32_bc27__testmultiplegenomes.RAST.CDS.2667 | -
anteisoheptadecanoyl-Phosphatidylglycerophosphate phosphohydrolase | H2O + Phosphatidylglycerophosphate (14-methyl-hexadecanoyl, anteiso-C17) => Phosphatidylglycerol (14-methyl-hexadecanoyl, anteiso-C17) + phosphate | cytosol | - | Shewanella_baltica_S32_bc27__testmultiplegenomes.RAST.CDS.3341 or Shewanella_baltica_S32_bc27__testmultiplegenomes.RAST.CDS.4089 | -

Subsystem: Glycerophospholipid metabolism